Organism: Salmonella enterica subsp. enterica serovar Agona str. SL483
Category: Metabolite Pathway / Metabolic
Propagated by homology from SMP0000854

Summary:
Beta-D-glucuronosides, D-glucuronate and D-fructuronate can be used as a source of carbon for E.coli. They are imported into E.coli's periplasmic space by membrane-associated protein (UidC/gusC), and are further imported into cytoplasm by hydrogen symporter. Beta-glucuronides undergoes hydrolysis by beta-D-glucuronidase to form D-glucuronate. D-glucuronate is isomerized by D-glucuronate isomerase to form D-fructuronate. D-fructuronate is further reduced to D-mannonate by D-mannonate oxidoreductase. D-mannonate dehydratase dehydrated to yield 2-dehydro-3-deoxy-D-gluconate. At this point, a common enzyme, 2-keto-3-deoxygluconokinase, phosphorylates 2-dehydro-3-deoxy-D-gluconate to yield 2-dehydro-3-deoxy-D-gluconate-6-phosphate. This product is then process by KHG/KDPG aldolase which in turn produces D-Glyceraldehyde 3-phosphate and Pyruvic Acid which then go into their respective sub pathways: glycolysis and pyruvate dehydrogenase. The pathway can also start from 3 other points: a hydrogen ion symporter (gluconate/fructuronate transporter GntP) of D-fructuronate, a hydrogen ion symporter (Hexuronate transporter) of aldehydo-D-galacturonate that spontaneously turns into D-tagaturonate. This compound can also be obtained by the reaction of aldehydo-L-galactonate with a NAD dependent l-galactonate oxidoreductase resulting in the release of NADH, hydrogen ion. Tagaturonate then undergoes an NADH-dependent reduction to D-altronate through an altronate oxidoreductase. D-altronate undergoes dehydration to yield 2-dehydro-3-deoxy-D-gluconate, the third and last point where the reaction can start from a hydrogen symporter of a 2-dehydro-3-deoy-D-gluconate.

Pathway: Hexuronide and Hexuronate Degradation (SMP0450136)